AGORA2 Acinetobacter baumannii AB 909 02 7, a genome-scale metabolic model of Acinetobacter baumannii AB 909 02 7: subsystems with one or two reactions

Polycyclic aromatic hydrocarbon degradation
1. Salicylate hydroxylase (EC 1.14.13.1)
   1-Hydroxy-2-naphthoate + 2 proton + Nicotinamide adenine dinucleotide - reduced + O2 => 1,2-Naphthalenediol + Carbon dioxide + Water + Nicotinamide adenine dinucleotide  (cytosol)
   Genes: B766_RS0100690
2. salicylate,NADH:oxygen oxidoreductase (1-hydroxylating, decarboxylating), EC 1.14.13.1
   proton + Nicotinamide adenine dinucleotide - reduced + O2 + Salicylic acid, o-Hydroxybenzoic acid => Catechol + Carbon dioxide + Water + Nicotinamide adenine dinucleotide  (cytosol)
   Genes: B766_RS0100690

Carbon fixation pathways in prokaryotes
1. 3-Hydroxypropionyl-CoA hydro-lyase
   3-hydroxypropanoyl-CoA(4-) <=> Water + acryloyl-CoA(4-)  (cytosol)
   Genes: B766_RS0109435 or B766_RS0114140 or B766_RS0105945 or B766_RS0106990 or B766_RS0110285 or B766_RS0108050

Aminobenzoate degradation
1. 4-Nitrophenyl phosphate phosphohydrolase, EC 3.1.3.1, 3.1.3.2, 3.1.3.41
   4-nitrophenyl phosphate(2-) + Water => proton + hydrogenphosphate + 4-Hydroxynitrobenzene, p-Nitrophenol  (cytosol)
   Genes: B766_RS0104505

Phosphonate and phosphinate metabolism
1. 2 aminoethylphosphonate pyruvate transaminase, EC 2.6.1.37
   (2-Aminoethyl)phosphonate + Pyruvate => L-alanine + Phosphonoacetaldehyde  (cytosol)
   Genes: B766_RS0105915

Nucleotide sugar metabolism
1. Glucose-1-Phosphate Thymidylyltransferase, EC 2.7.7.24
   dTTP + D-Glucose 1-phosphate + proton => dTDP-glucose(2-) + Diphosphate  (cytosol)
2. DTDPglucose 4, 6-Dehydratase, EC 4.2.1.46
   dTDP-glucose(2-) => dTDP-4-dehydro-6-deoxy-alpha-D-glucose(2-) + Water  (cytosol)

Galactose metabolism
1. UTP-Glucose-1-Phosphate Uridylyltransferase, EC 2.7.7.9
   D-Glucose 1-phosphate + proton + UTP <=> Diphosphate + UDPglucose  (cytosol)
   Genes: B766_RS0102165
2. UDPglucose 4-Epimerase, EC 5.1.3.2
   UDPglucose <=> UDP-D-galactose(2-)  (cytosol)
   Genes: B766_RS0102185 or B766_RS0102205 or B766_RS0102150 or B766_RS0112760 or B766_RS0102240

tRNA Charging
1. glutamyl-tRNA reductase, EC 1.2.1.70
   L-Glutamyl-tRNA(Glu) + proton + Nicotinamide adenine dinucleotide phosphate - reduced => L-Glutamate 1-semialdehyde + Nicotinamide adenine dinucleotide phosphate + tRNA (Glu)  (cytosol)
   Genes: B766_RS0109080
2. Glutamyl-tRNA synthetase, EC 6.1.1.17
   ATP + L-glutamate + tRNA (Glu) => AMP + L-Glutamyl-tRNA(Glu) + Diphosphate  (cytosol)
   Genes: B766_RS0108430

Miscellaneous
1. Carboxylic Acid Dissociation, EC 4.2.1.1
   Carbon dioxide + Water <=> proton + Bicarbonate  (cytosol)
   Genes: B766_RS0108525 or B766_RS0114360

Biosynthesis of siderophore group nonribosomal peptides
1. isochorismatase, EC 3.3.2.1
   Water + Isochorismate => 2,3-Dihydro-2,3-dihydroxybenzoate + Pyruvate  (cytosol)
   Genes: B766_RS0108925

Transport, extracellular
1. Indole-3-pyruvate decarboxylase, EC 4.1.1.43, 4.1.1.74
   proton + Indolepyruvate <=> Carbon dioxide + indol-3-ylacetaldehyde  (cytosol)
   Genes: B766_RS0115535

Aminophosphonate metabolism
1. phosphonoacetaldehyde hydrolase, EC 3.11.1.1
   Water + Phosphonoacetaldehyde => Acetaldehyde + hydrogenphosphate  (cytosol)
   Genes: B766_RS0105920

Oxidative phosphorylation
1. Inorganic Diphosphatase, EC 3.6.1.1
   Water + Diphosphate => proton + 2 hydrogenphosphate  (cytosol)
   Genes: B766_RS0109795

Starch and sucrose metabolism
1. alpha,alpha-trehalose-phosphate synthase (UDP-forming), EC 2.4.1.15
   D-Glucose 6-phosphate + UDPglucose => proton + alpha,alpha-Trehalose 6-phosphate + UDP  (cytosol)
   Genes: B766_RS0109240
2. trehalose-phosphatase, EC 3.1.3.12
   Water + alpha,alpha-Trehalose 6-phosphate => hydrogenphosphate + Trehalose  (cytosol)
   Genes: B766_RS0109235